# Cardiolipin Biosynthesis CL(i-12:0/i-17:0/i-19:0/22:0) (SMP0456288)

Organism: Homo sapiens
Category: Metabolite Pathway / Metabolic

## Summary
Cardiolipin (CL) is an important component of the inner mitochondrial membrane where it constitutes about 20% of the total lipid composition. It is essential for the optimal function of numerous enzymes that are involved in mitochondrial energy metabolism (Wikipedia). Cardiolipin biosynthesis occurs mainly in the mitochondria, but there also exists an alternative synthesis route for CDP-diacylglycerol that takes place in the endoplasmic reticulum. This second route may supplement this pathway. All membrane-localized enzymes are coloured dark green in the image. First, dihydroxyacetone phosphate (or glycerone phosphate) from glycolysis is used by the cytosolic enzyme glycerol-3-phosphate dehydrogenase [NAD(+)] to synthesize sn-glycerol 3-phosphate. Second, the mitochondrial outer membrane enzyme glycerol-3-phosphate acyltransferase esterifies an acyl-group to the sn-1 position of sn-glycerol 3-phosphate to form 1-acyl-sn-glycerol 3-phosphate (lysophosphatidic acid or LPA). Third, the enzyme 1-acyl-sn-glycerol-3-phosphate acyltransferase converts LPA into phosphatidic acid (PA or 1,2-diacyl-sn-glycerol 3-phosphate) by esterifying an acyl-group to the sn-2 position of the glycerol backbone. PA is then transferred to the inner mitochondrial membrane to continue cardiolipin synthesis. Fourth, magnesium-dependent phosphatidate cytidylyltransferase catalyzes the conversion of PA into CDP-diacylglycerol. Fifth, CDP-diacylglycerol--glycerol-3-phosphate 3-phosphatidyltransferase synthesizes phosphatidylglycerophosphate (PGP). Sixth, phosphatidylglycerophosphatase and protein-tyrosine phosphatase dephosphorylates PGP to form phosphatidylglycerol (PG). Last, cardiolipin synthase catalyzes the synthesis of cardiolipin by transferring a phosphatidyl group from a second CDP-diacylglycerol to PG. It requires a divalent metal cation cofactor.

## Reactions among these elements
1. Dihydroxyacetone phosphate + NADH => Glycerol 3-phosphate + NAD; catalyst: Glycerol-3-phosphate dehydrogenase [NAD(+)], cytoplasmic (GPD1)
2. Isododecanoyl-CoA + Glycerol 3-phosphate => Coenzyme A + LysoPA(i-12:0/0:0); catalyst: Glycerol-3-phosphate acyltransferase (GPAM)
3. LysoPA(i-12:0/0:0) + Isoheptadecanoyl-CoA => PA(i-12:0/i-17:0) + Coenzyme A; catalyst: 1-Acyl-sn-glycerol-3-phosphate acyltransferase epsilon (AGPAT5)
4. Cytidine triphosphate + PA(i-12:0/i-17:0) => Pyrophosphate + CDP-DG(i-12:0/i-17:0); catalyst: Phosphatidate cytidylyltransferase 2 (CDS2)
5. CDP-DG(i-12:0/i-17:0) + Glycerol 3-phosphate => PGP(i-12:0/i-17:0) + Cytidine monophosphate; catalyst: CDP-diacylglycerol--glycerol-3-phosphate 3-phosphatidyltransferase, mitochondrial (PGS1)

## Proteins
Glycerol-3-phosphate dehydrogenase [NAD(+)], cytoplasmic (GPD1, P21695); 1-Acyl-sn-glycerol-3-phosphate acyltransferase epsilon (AGPAT5, Q9NUQ2); Phosphatidate cytidylyltransferase 2 (CDS2, O95674); CDP-diacylglycerol--glycerol-3-phosphate 3-phosphatidyltransferase, mitochondrial (PGS1, Q32NB8); Phosphatidylglycerophosphatase and protein-tyrosine phosphatase 1 (PTPMT1, Q8WUK0); Cardiolipin synthase (CRLS1, Q9UJA2); Glycerol-3-phosphate acyltransferase

## Genes in the diagram
GPAM

## Metabolites
CDP-DG(i-12:0/i-17:0); Coenzyme A; Cytidine monophosphate; Cytidine triphosphate; Dihydroxyacetone phosphate; Glycerol 3-phosphate; Hydrogen Ion; Isododecanoyl-CoA; Isoheptadecanoyl-CoA; LysoPA(i-12:0/0:0); NAD; NADH; PA(i-12:0/i-17:0); PG(16:0/16:0); PGP(i-12:0/i-17:0); Phosphate; Pyrophosphate; Water

## References
PMID 16678169, PMID 21173190, PMID 22409430, PMID 16460752, PMID 24549054, PMID 7772607, PMID 14702039, PMID 17974005